One subsystem of Path2Models BMID000000142833, a genome-scale metabolic model of Salmonella enterica subsp. enterica serovar Typhi str. Ty21a: 27 reactions and 24 genes.
The model assigns no subsystems; reactions are grouped by the KEGG pathway of their KEGG reaction, so a group may be only a fragment of its pathway. Arrows are two-way because the pipeline did not curate directions.

reaction | equation | compartment | EC | gene rule | PMID
N-Acetyl-D-glucosamine-6-phosphate amidohydrolase | H2O + N-acetyl-D-glucosamine 6-phosphate <=> acetate + 2-ammonio-2-deoxy-D-glucopyranose 6-phosphate(1-) | intracellular | 3.5.1.25 | MetaCyc_GH9O_2856_MONOMER | -
D-glucosamine-6-phosphate aminohydrolase (ketol isomerizing) | H2O + 2-ammonio-2-deoxy-D-glucopyranose 6-phosphate(1-) <=> NH4(+) + beta-D-fructofuranose 6-phosphate(2-) | intracellular | 3.5.99.6 | MetaCyc_GH9O_2855_MONOMER | -
D-mannose-6-phosphate aldose-ketose-isomerase | beta-D-fructofuranose 6-phosphate(2-) <=> D-mannopyranose 6-phosphate(2-) | intracellular | 5.3.1.8 | MetaCyc_GH9O_1849_MONOMER | -
D-mannose 6-phosphate 1,6-phosphomutase | alpha-D-mannose 1-phosphate(2-) <=> D-mannopyranose 6-phosphate(2-) | intracellular | 5.4.2.8 | MetaCyc_GH9O_924_MONOMER | -
ATP:D-fructose 6-phosphotransferase | H(+) + ADP + beta-D-fructofuranose 6-phosphate(2-) <=> beta-D-fructofuranose + ATP | intracellular | 2.7.1.1, 2.7.1.4 | - | -
alpha-D-Glucose 6-phosphate ketol-isomerase | beta-D-fructofuranose 6-phosphate(2-) <=> alpha-D-glucose 6-phosphate(2-) | intracellular | 5.3.1.9 | MetaCyc_GH9O_5189_MONOMER | -
alpha-D-Glucose 1-phosphate 1,6-phosphomutase | alpha-D-glucose 6-phosphate(2-) <=> alpha-D-glucose 1-phosphate(2-) | intracellular | 5.4.2.10, 5.4.2.2, 5.4.2.5, 5.4.2.6, 5.4.2.8 | MetaCyc_GH9O_2836_MONOMER | -
UDP-glucose:alpha-D-galactose-1-phosphate uridylyltransferase | alpha-D-galactose 1-phosphate(2-) + UDP-D-glucose(2-) <=> alpha-D-glucose 1-phosphate(2-) + UDP-alpha-D-galactose | intracellular | 2.7.7.12 | MetaCyc_GH9O_2743_MONOMER | -
UTP:alpha-D-glucose-1-phosphate uridylyltransferase | H(+) + diphosphate(3-) + UDP-D-glucose(2-) <=> H(+) + UTP (3-) + alpha-D-glucose 1-phosphate(2-) | intracellular | 2.7.7.9 | MetaCyc_GH9O_930_MONOMER or MetaCyc_GH9O_1487_MONOMER | -
ATP:alpha-D-glucose-1-phosphate adenylyltransferase | H(+) + ATP + alpha-D-glucose 1-phosphate(2-) <=> diphosphate(3-) + ADP-D-glucose | intracellular | 2.7.7.27 | MetaCyc_GH9O_4380_MONOMER | -
GTP:alpha-D-mannose-1-phosphate guanylyltransferase | H(+) + GTP + alpha-D-mannose 1-phosphate(2-) <=> diphosphate(3-) + GDP-alpha-D-mannose | intracellular | 2.7.7.13 | MetaCyc_GH9O_923_MONOMER | -
UTP:alpha-D-galactose-1-phosphate uridylyltransferase | H(+) + diphosphate(3-) + UDP-alpha-D-galactose <=> H(+) + UTP (3-) + alpha-D-galactose 1-phosphate(2-) | intracellular | 2.7.7.10 | MetaCyc_GH9O_2743_MONOMER | -
UTP:N-acetyl-alpha-D-glucosamine-1-phosphate uridylyltransferase | H(+) + diphosphate(3-) + UDP-N-acetyl-alpha-D-glucosamine(2-) <=> H(+) + UTP (3-) + N-acetyl-alpha-D-glucosamine 1-phosphate(2-) | intracellular | 2.7.7.23 | MetaCyc_GH9O_4793_MONOMER | -
Acetyl-CoA:D-glucosamine-1-phosphate N-acetyltransferase | H(+) + CoA + N-acetyl-alpha-D-glucosamine 1-phosphate(2-) <=> acetyl-CoA(4-) + alpha-D-glucosamine 1-phosphate(1-) | intracellular | 2.3.1.157 | MetaCyc_GH9O_4793_MONOMER | -
D-Glucosamine 1-phosphate 1,6-phosphomutase | alpha-D-glucosamine 1-phosphate(1-) <=> 2-ammonio-2-deoxy-D-glucopyranose 6-phosphate(1-) | intracellular | 5.4.2.10, 5.4.2.2 | MetaCyc_GH9O_4098_MONOMER | -
L-glutamine:D-fructose-6-phosphate isomerase (deaminating) | L-glutamine zwitterion + beta-D-fructofuranose 6-phosphate(2-) <=> 2-ammonio-2-deoxy-D-glucopyranose 6-phosphate(1-) + L-glutamate | intracellular | 2.6.1.16 | MetaCyc_GH9O_4792_MONOMER | -
R07659 | UDP-4-amino-4-deoxy-beta-L-arabinose + 2-oxoglutarate <=> UDP-beta-L-threo-pentopyranos-4-ulose(2-) + L-glutamate | intracellular | 2.6.1.87 | MetaCyc_GH9O_682_MONOMER | -
R07658 | NAD(+) + UDP-alpha-D-glucuronate(3-) <=> NADH(2-) + CO(2) + UDP-beta-L-threo-pentopyranos-4-ulose(2-) | intracellular | 1.1.1.305 | MetaCyc_GH9O_680_MONOMER | -
UDP-glucose 4-epimerase | UDP-D-glucose(2-) <=> UDP-alpha-D-galactose | intracellular | 5.1.3.2 | MetaCyc_GH9O_2742_MONOMER | -
UDP-N-acetyl-D-glucosamine 2-epimerase | UDP-N-acetyl-alpha-D-glucosamine(2-) <=> UDP-N-acetyl-alpha-D-mannosamine | intracellular | 5.1.3.14 | MetaCyc_GH9O_4855_MONOMER | -
Phosphoenolpyruvate:UDP-N-acetyl-D-glucosamine 1-carboxyvinyl-transferase | UDP-N-acetyl-alpha-D-glucosamine(2-) + phosphoenolpyruvate <=> UDP-N-acetyl-3-O-(1-carboxylatovinyl)-alpha-D-glucosamine + phosphate | intracellular | 2.5.1.7 | MetaCyc_GH9O_4114_MONOMER | -
UDP-N-acetylmuramate:NADP+ oxidoreductase | H(+) + UDP-N-acetyl-3-O-(1-carboxylatovinyl)-alpha-D-glucosamine + NADPH <=> NADP(+) + UDP-N-acetyl-alpha-D-muramate | intracellular | 1.1.1.158 | MetaCyc_GH9O_5114_MONOMER | -
R07660 | H(+) + UDP-4-deoxy-4-formamido-beta-L-arabinose + (6S)-5,6,7,8-tetrahydrofolate <=> UDP-4-amino-4-deoxy-beta-L-arabinose + 10-formyltetrahydrofolate(2-) | intracellular | 2.1.2.13 | MetaCyc_GH9O_680_MONOMER | -
chitobiose N-acetylglucosaminohydrolase | N,N'-diacetylchitobiose + H2O <=> 2 N-acetyl-D-glucosamine | intracellular | 3.2.1.52 | MetaCyc_GH9O_2310_MONOMER | -
N-acetylmuramate 6-phosphate hydro-lyase (N-acetyl-D-glucosamine 6-phosphate forming) | (R)-lactate + N-acetyl-D-glucosamine 6-phosphate <=> N-acetyl-beta-muramate 6-phosphate + H2O | intracellular | 4.2.1.126 | MetaCyc_GH9O_353_MONOMER | -
N-Acetyl-D-glucosamine 6-phosphate 2-epimerase | N-acetyl-D-glucosamine 6-phosphate <=> N-acetyl-D-mannosamine-6-phosphate | intracellular | 5.1.3.9 | MetaCyc_GH9O_2408_MONOMER or MetaCyc_GH9O_4151_MONOMER | -
ATP:N-acyl-D-mannosamine 6-phosphotransferase | H(+) + N-acetyl-D-mannosamine-6-phosphate + ADP <=> ATP + N-acetyl-alpha-D-mannosamine | intracellular | 2.7.1.59, 2.7.1.60 | - | -

Subsystem: Amino sugar and nucleotide sugar metabolism